# Cardiolipin Biosynthesis CL(i-13:0/a-13:0/i-20:0/i-24:0)[rac] (SMP0542633)

Organism: Bos taurus
Category: Metabolite Pathway / Metabolic
Propagated by homology from SMP0357752

## Description
Cardiolipin (CL) is an important component of the inner mitochondrial membrane where it constitutes about 20% of the total lipid composition. It is essential for the optimal function of numerous enzymes that are involved in mitochondrial energy metabolism (Wikipedia). Cardiolipin biosynthesis occurs mainly in the mitochondria, but there also exists an alternative synthesis route for CDP-diacylglycerol that takes place in the endoplasmic reticulum. This second route may supplement this pathway. All membrane-localized enzymes are coloured dark green in the image. First, dihydroxyacetone phosphate (or glycerone phosphate) from glycolysis is used by the cytosolic enzyme glycerol-3-phosphate dehydrogenase [NAD(+)] to synthesize sn-glycerol 3-phosphate. Second, the mitochondrial outer membrane enzyme glycerol-3-phosphate acyltransferase esterifies an acyl-group to the sn-1 position of sn-glycerol 3-phosphate to form 1-acyl-sn-glycerol 3-phosphate (lysophosphatidic acid or LPA). Third, the enzyme 1-acyl-sn-glycerol-3-phosphate acyltransferase converts LPA into phosphatidic acid (PA or 1,2-diacyl-sn-glycerol 3-phosphate) by esterifying an acyl-group to the sn-2 position of the glycerol backbone. PA is then transferred to the inner mitochondrial membrane to continue cardiolipin synthesis. Fourth, magnesium-dependent phosphatidate cytidylyltransferase catalyzes the conversion of PA into CDP-diacylglycerol. Fifth, CDP-diacylglycerol--glycerol-3-phosphate 3-phosphatidyltransferase synthesizes phosphatidylglycerophosphate (PGP). Sixth, phosphatidylglycerophosphatase and protein-tyrosine phosphatase dephosphorylates PGP to form phosphatidylglycerol (PG). Last, cardiolipin synthase catalyzes the synthesis of cardiolipin by transferring a phosphatidyl group from a second CDP-diacylglycerol to PG. It requires a divalent metal cation cofactor.

## Reactions among these elements
1. Dihydroxyacetone phosphate + NADH => Glycerol 3-phosphate + NAD; catalyst: Glycerol-3-phosphate dehydrogenase [NAD(+)], cytoplasmic (GPD1)
2. Isotridecanoyl-CoA + Glycerol 3-phosphate => Coenzyme A + LysoPA(i-13:0/0:0); catalyst: Glycerol-3-phosphate acyltransferase
3. LysoPA(i-13:0/0:0) + Anteisotridecanoyl-CoA => PA(i-13:0/a-13:0) + Coenzyme A; catalyst: 1-Acyl-sn-glycerol-3-phosphate acyltransferase epsilon
4. Cytidine triphosphate + PA(i-13:0/a-13:0) => Pyrophosphate + CDP-DG(i-13:0/a-13:0); catalyst: Phosphatidate cytidylyltransferase 2
5. CDP-DG(i-13:0/a-13:0) + Glycerol 3-phosphate => PGP(i-13:0/a-13:0) + Cytidine monophosphate; catalyst: CDP-diacylglycerol--glycerol-3-phosphate 3-phosphatidyltransferase, mitochondrial

## Proteins
Glycerol-3-phosphate dehydrogenase [NAD(+)], cytoplasmic (GPD1, Q5EA88); Phosphatidate cytidylyltransferase 2 (CDS2, A0JNC1); CDP-diacylglycerol--glycerol-3-phosphate 3-phosphatidyltransferase, mitochondrial (PGS1, Q2KJ28)

## Metabolites
Anteisotridecanoyl-CoA; CDP-DG(i-13:0/a-13:0); CDP-DG(i-20:0/i-24:0); Cytidine monophosphate; Cytidine triphosphate; Dihydroxyacetone phosphate; Glycerol 3-phosphate; Isotridecanoyl-CoA; LysoPA(i-13:0/0:0); NAD; NADH; PA(i-13:0/a-13:0); PG(16:0/16:0); PGP(i-13:0/a-13:0)

## References
PMID 16305752, PMID 16276094, PMID 19393038